One subsystem of KBase model GCF_000284335.1, a genome-scale metabolic model of Caldisericum exile AZM16c01: 3 reactions and 1 gene.
The model file names no subsystems; reactions are grouped by the subsystem or pathway that their identifiers have in BiGG, VMH, KEGG or MetaCyc, so a group may be only a fragment of its pathway.

- NAD + Formate → NADH + CO2 in the cytosol. Formate:NAD+ oxidoreductase (EC 1.17.1.9, 1.2.1.2), encoded by CSE_RS07965.
- H2O + NAD + Glycolaldehyde → NADH + 2 H+ + Glycolate in the cytosol. glycolaldehyde:NAD+ oxidoreductase (EC 1.2.1.21), no gene assigned.
- O2 + Glycolate → H2O2 + Glyoxalate in the cytosol. Glycolate:oxygen 2-oxidoreductase (EC 1.1.3.15), no gene assigned.

Subsystem: Glyoxylate and dicarboxylate metabolism